One subsystem of Bacillus anthracis str. 'Ames Ancestor' SEED model (ModelSEED/ProjectNotebooks), a genome-scale metabolic model of Bacillus anthracis str. 'Ames Ancestor': 5 reactions and 4 genes.

1. Hydrogen-sulfide:ferredoxin oxidoreductase, EC 1.8.7.1
   3 H2O + H2S + 3 Oxidizedferredoxin <=> 7 H+ + Sulfite + 3 Reducedferredoxin  (cytosol)
   Genes: peg.1634

2. ATP:sulfate adenylyltransferase, EC 2.7.7.4
   ATP + Sulfate + H+ <=> PPi + APS  (cytosol)
   Genes: peg.1632

3. ATP:adenylylsulfate 3'-phosphotransferase, EC 2.7.1.25
   ATP + APS <=> ADP + 3-phosphoadenylylsulfate  (cytosol)
   Genes: peg.1633

4. adenosine 3',5'-bisphosphate,sulfite:oxidized-thioredoxin oxidoreductase, EC 1.8.4.8
   3-phosphoadenylylsulfate + trdrd => Adenosine 3-5-bisphosphate + Sulfite + trdox  (cytosol)
   Genes: peg.1631

5. APSPTi, EC 1.8.4.10
   APS + trdrd => AMP + Sulfite + trdox  (cytosol)
   Genes: peg.1631

Subsystem: Inorganic Sulfur Assimilation